One subsystem of AGORA 1.03 Weissella paramesenteroides ATCC 33313, a genome-scale metabolic model of Weissella paramesenteroides ATCC 33313: 138 reactions and 113 genes.

1. Demand for ATP, Cytosolic
   ATP + H2O → ADP + H+ + phosphate  (cytosol)

2. DNA replication
   → DNA replication  (cytosol)
   Genes: (585506.3.peg.1135 and 585506.3.peg.1136 and 585506.3.peg.1139 and 585506.3.peg.1140 and 585506.3.peg.1241 and 585506.3.peg.1277 and 585506.3.peg.1292 and 585506.3.peg.1364 and 585506.3.peg.1431 and 585506.3.peg.157 and 585506.3.peg.166 and 585506.3.peg.167 and 585506.3.peg.1705 and 585506.3.peg.29 and 585506.3.peg.33 and 585506.3.peg.34 and 585506.3.peg.459 and 585506.3.peg.487 and 585506.3.peg.513 and 585506.3.peg.514 and 585506.3.peg.829 and 585506.3.peg.835) or (585506.3.peg.1135 and 585506.3.peg.1136 and 585506.3.peg.1139 and 585506.3.peg.1140 and 585506.3.peg.1241 and 585506.3.peg.1277 and 585506.3.peg.1292 and 585506.3.peg.1431 and 585506.3.peg.157 and 585506.3.peg.166 and 585506.3.peg.167 and 585506.3.peg.1705 and 585506.3.peg.176 and 585506.3.peg.29 and 585506.3.peg.33 and 585506.3.peg.34 and 585506.3.peg.459 and 585506.3.peg.487 and 585506.3.peg.513 and 585506.3.peg.514 and 585506.3.peg.829 and 585506.3.peg.835) or (585506.3.peg.1135 and 585506.3.peg.1136 and 585506.3.peg.1139 and 585506.3.peg.1140 and 585506.3.peg.1277 and 585506.3.peg.1292 and 585506.3.peg.1364 and 585506.3.peg.1431 and 585506.3.peg.1484 and 585506.3.peg.157 and 585506.3.peg.166 and 585506.3.peg.167 and 585506.3.peg.1705 and 585506.3.peg.29 and 585506.3.peg.33 and 585506.3.peg.34 and 585506.3.peg.459 and 585506.3.peg.487 and 585506.3.peg.513 and 585506.3.peg.514 and 585506.3.peg.829 and 585506.3.peg.835) or (585506.3.peg.1135 and 585506.3.peg.1136 and 585506.3.peg.1139 and 585506.3.peg.1140 and 585506.3.peg.1277 and 585506.3.peg.1292 and 585506.3.peg.1431 and 585506.3.peg.1484 and 585506.3.peg.157 and 585506.3.peg.166 and 585506.3.peg.167 and 585506.3.peg.1705 and 585506.3.peg.176 and 585506.3.peg.29 and 585506.3.peg.33 and 585506.3.peg.34 and 585506.3.peg.459 and 585506.3.peg.487 and 585506.3.peg.513 and 585506.3.peg.514 and 585506.3.peg.829 and 585506.3.peg.835)

3. Protein biosynthesis
   → Protein biosynthesis  (cytosol)
   Genes: 585506.3.peg.1134 and 585506.3.peg.1174 and 585506.3.peg.1175 and 585506.3.peg.1182 and 585506.3.peg.1184 and 585506.3.peg.1185 and 585506.3.peg.1269 and 585506.3.peg.1273 and 585506.3.peg.1284 and 585506.3.peg.1291 and 585506.3.peg.1305 and 585506.3.peg.1365 and 585506.3.peg.1378 and 585506.3.peg.141 and 585506.3.peg.142 and 585506.3.peg.1432 and 585506.3.peg.1451 and 585506.3.peg.1483 and 585506.3.peg.1485 and 585506.3.peg.1506 and 585506.3.peg.1592 and 585506.3.peg.1654 and 585506.3.peg.1655 and 585506.3.peg.1656 and 585506.3.peg.1657 and 585506.3.peg.1703 and 585506.3.peg.1704 and 585506.3.peg.1712 and 585506.3.peg.1817 and 585506.3.peg.1821 and 585506.3.peg.189 and 585506.3.peg.1900 and 585506.3.peg.287 and 585506.3.peg.293 and 585506.3.peg.294 and 585506.3.peg.295 and 585506.3.peg.370 and 585506.3.peg.501 and 585506.3.peg.579 and 585506.3.peg.599 and 585506.3.peg.650 and 585506.3.peg.651 and 585506.3.peg.671 and 585506.3.peg.672 and 585506.3.peg.680 and 585506.3.peg.750 and 585506.3.peg.751 and 585506.3.peg.762 and 585506.3.peg.763 and 585506.3.peg.764 and 585506.3.peg.768 and 585506.3.peg.782 and 585506.3.peg.793 and 585506.3.peg.795 and 585506.3.peg.796 and 585506.3.peg.797 and 585506.3.peg.801 and 585506.3.peg.802 and 585506.3.peg.803 and 585506.3.peg.804 and 585506.3.peg.805 and 585506.3.peg.806 and 585506.3.peg.807 and 585506.3.peg.808 and 585506.3.peg.809 and 585506.3.peg.810 and 585506.3.peg.811 and 585506.3.peg.812 and 585506.3.peg.813 and 585506.3.peg.814 and 585506.3.peg.815 and 585506.3.peg.816 and 585506.3.peg.817 and 585506.3.peg.818 and 585506.3.peg.819 and 585506.3.peg.820 and 585506.3.peg.853

4. RNA transcription
   → RNA transcription  (cytosol)
   Genes: 585506.3.peg.11 and 585506.3.peg.1133 and 585506.3.peg.1170 and 585506.3.peg.1270 and 585506.3.peg.1278 and 585506.3.peg.1466 and 585506.3.peg.1467 and 585506.3.peg.180 and 585506.3.peg.460 and 585506.3.peg.794 and 585506.3.peg.849 and 585506.3.peg.850

Boundary reactions, cytosol, leaves the system: Biotin; Thiamine diphosphate.

Boundary reactions, cytosol, both ways: 4,5-dihydroxy-2,3-pentanedione; Produced biomass.

Boundary reactions, extracellular space, both ways: Propane-1,3-diol; 4-hydroxybenzoate; L-cysteate(1-); acetate; acetaldehyde; 2-Oxoglutarate; D-alanine; L-alanine; L-alanyl-L-aspartate; L-alanyl-L-glutamine; L-alanyl-L-glutamate; L-alanylglycine; L-alanyl-L-histidine; L-alanyl-L-leucine; L-alanyl-L-threonine; Allantoin; L-arabinose; L-argininium(1+); Arsenobetaine; L-asparagine; L-aspartate(1-); Biotin; butanesulfonate; calcium(2+); Cadmium; L-cysteinylglycine; Chloride; carbon dioxide; Co2+; cytosine; crotonobetaine; Cu2+; L-cysteine; laurate; Dextrin; Diacetyl; ethanesulfonate; ethanol; Fe2+; Fe3+; Formate; D-Fructose; D-Galactose; galactitol; gamma-butyrobetaine; D-glucose; D-gluconate; L-glutamine; L-glutamate(1-); Glycine; Glycyl-L-asparagine; Glycyl-L-aspartate; glycine betaine; Gly-Cys; Glycyl-L-glutamine; Glycyl-L-glutamate; Glycylleucine; Glycyl-L-methionine; Glycylphenylalanine; Glycylproline; Glycyl-L-tyrosine; proton; Hydrogen; Water; Hexadecanoate (n-C16:0); hexanesulfonate; Hg2+; L-histidine; Hypoxanthine; L-isoleucine; Isethionic acid; potassium; Kestose (2 fru, 1 glc inulin-type fructo-oligosaccharide); Kestopentaose (4 fru, 1 glc inulin-type fructo-oligosaccharide); Kestotetraose (3 fru, 1 glc inulin-type fructo-oligosaccharide); (R)-lactate; Lactose; L-leucine; L-lysinium(1+); Maltose; Maltohexaose; maltotriose; D-Mannose; mannotriose (beta-1,4); Melibiose; D-Methionine; L-methionine; L-methionyl-L-alanine; L-methionine-R-sulfoxide; L-Methionine Sulfoxide; magnesium; Mn2+; 3-(n-Morpholino)Propanesulfonic Acid; methanesulfonate; Sodium; Nicotinate; Ammonium; NMN; Nitrite; O2; octadecanoate (n-C18:0); Lead; L-phenylalanine; hydrogenphosphate; (R)-Pantothenate; L-proline; Putrescine; Pyridoxal; Riboflavin; D-serine; L-serine; sulfate; Spermidine; Stachyose; Succinate; Sucrose; sulfoacetate; Taurine; Thiamin; L-threonine; Trehalose; L-tryptophan; tetradecanoate (n-C14:0); L-tyrosine; uracil; Urea; L-valine; Xanthine; aldehydo-D-xylose; Zinc.

Genes: 585506.3.peg.1135, 585506.3.peg.1136, 585506.3.peg.1139, 585506.3.peg.1140, 585506.3.peg.1241, 585506.3.peg.1277, 585506.3.peg.1292, 585506.3.peg.1364, 585506.3.peg.1431, 585506.3.peg.157, 585506.3.peg.166, 585506.3.peg.167, 585506.3.peg.1705, 585506.3.peg.29, 585506.3.peg.33, 585506.3.peg.34, 585506.3.peg.459, 585506.3.peg.487, 585506.3.peg.513, 585506.3.peg.514, 585506.3.peg.829, 585506.3.peg.835, 585506.3.peg.176, 585506.3.peg.1484, 585506.3.peg.1134, 585506.3.peg.1174, 585506.3.peg.1175, 585506.3.peg.1182, 585506.3.peg.1184, 585506.3.peg.1185, 585506.3.peg.1269, 585506.3.peg.1273, 585506.3.peg.1284, 585506.3.peg.1291, 585506.3.peg.1305, 585506.3.peg.1365, 585506.3.peg.1378, 585506.3.peg.141, 585506.3.peg.142, 585506.3.peg.1432, 585506.3.peg.1451, 585506.3.peg.1483, 585506.3.peg.1485, 585506.3.peg.1506, 585506.3.peg.1592, 585506.3.peg.1654, 585506.3.peg.1655, 585506.3.peg.1656, 585506.3.peg.1657, 585506.3.peg.1703, 585506.3.peg.1704, 585506.3.peg.1712, 585506.3.peg.1817, 585506.3.peg.1821, 585506.3.peg.189, 585506.3.peg.1900, 585506.3.peg.287, 585506.3.peg.293, 585506.3.peg.294, 585506.3.peg.295, 585506.3.peg.370, 585506.3.peg.501, 585506.3.peg.579, 585506.3.peg.599, 585506.3.peg.650, 585506.3.peg.651, 585506.3.peg.671, 585506.3.peg.672, 585506.3.peg.680, 585506.3.peg.750, 585506.3.peg.751, 585506.3.peg.762, 585506.3.peg.763, 585506.3.peg.764, 585506.3.peg.768, 585506.3.peg.782, 585506.3.peg.793, 585506.3.peg.795, 585506.3.peg.796, 585506.3.peg.797, 585506.3.peg.801, 585506.3.peg.802, 585506.3.peg.803, 585506.3.peg.804, 585506.3.peg.805, 585506.3.peg.806, 585506.3.peg.807, 585506.3.peg.808, 585506.3.peg.809, 585506.3.peg.810, 585506.3.peg.811, 585506.3.peg.812, 585506.3.peg.813, 585506.3.peg.814, 585506.3.peg.815, 585506.3.peg.816, 585506.3.peg.817, 585506.3.peg.818, 585506.3.peg.819, 585506.3.peg.820, 585506.3.peg.853, 585506.3.peg.11, 585506.3.peg.1133, 585506.3.peg.1170, 585506.3.peg.1270, 585506.3.peg.1278, 585506.3.peg.1466, 585506.3.peg.1467, 585506.3.peg.180, 585506.3.peg.460, 585506.3.peg.794, 585506.3.peg.849, 585506.3.peg.850

Subsystem: Exchange/demand reaction